Lactobacillus plantarum strain RI-511 (Tjmoutinho/Lactobacillus): Pyrimidine metabolism
Organism: Lactiplantibacillus plantarum
42 reactions and 39 genes.
The model file names no subsystems; reactions are grouped by the subsystem or pathway that their identifiers have in BiGG, VMH, KEGG or MetaCyc, so a group may be only a fragment of its pathway.

- ATP + CMP + H+ <=> ADP + CDP in the cytosol. ATP:CMP phosphotransferase (EC 2.7.4.14, 2.7.4.25), encoded by 1590_._374_._peg_._2402.
- CDP + trdrd => H2O + dCDP + trdox in the cytosol. 2'-Deoxycytidine diphosphate:oxidized-thioredoxin 2'-oxidoreductase (EC 1.17.4.1), encoded by 1590_._374_._peg_._1935 and 1590_._374_._peg_._449 and 1590_._374_._peg_._450.
- ATP + dCDP <=> ADP + dCTP in the cytosol. ATP:dCDP phosphotransferase (EC 2.7.4.6), encoded by 1590_._374_._peg_._14.
- ATP + H+ + dCMP <=> ADP + dCDP in the cytosol. ATP:dCMP phosphotransferase (EC 2.7.4.14, 2.7.4.25), encoded by 1590_._374_._peg_._2402.
- NADPH + H+ + trdox <=> NADP + trdrd in the cytosol. NADPH:oxidized-thioredoxin oxidoreductase (EC 1.6.4.5, 1.8.1.9), encoded by 1590_._374_._peg_._3295 or 1590_._374_._peg_._956.
- CTP + trdrd => H2O + dCTP + trdox in the cytosol. 2'-Deoxyuridine 5'-triphosphate:oxydized-thioredoxin 2'-oxidoreductase (EC 1.17.4.2), encoded by 1590_._374_._peg_._1078.
- UTP + trdrd => H2O + dUTP + trdox in the cytosol. 2'-Deoxyuridine 5'-triphosphate:oxydized-thioredoxin 2'-oxidoreductase (EC 1.17.4.2), encoded by 1590_._374_._peg_._1078.
- ATP + dUDP <=> ADP + dUTP in the cytosol. ATP:dUDP phosphotransferase (EC 2.7.4.6), encoded by 1590_._374_._peg_._14.
- H2O + dUTP => PPi + 2 H+ + dUMP in the cytosol. dUTP nucleotidohydrolase (EC 3.6.1.19, 3.6.1.23), encoded by 1590_._374_._peg_._637 or 1590_._374_._peg_._524.
- ATP + Deoxyuridine <=> ADP + H+ + dUMP in the cytosol. ATP:deoxyuridine 5'-phosphotransferase (EC 2.7.1.21), encoded by 1590_._374_._peg_._1346.
- ATP + H+ + dUMP <=> ADP + dUDP in the cytosol. ATP:dUMP phosphotransferase (EC 2.7.4.4, 2.7.4.9), encoded by 1590_._374_._peg_._2167.
- 5-10-Methylenetetrahydrofolate + dUMP => dTMP + Dihydrofolate in the cytosol. 5,10-Methylenetetrahydrofolate:dUMP C-methyltransferase (EC 2.1.1.45), encoded by 1590_._374_._peg_._2391.
- ATP + Thymidine <=> ADP + H+ + dTMP in the cytosol. ATP:thymidine 5'-phosphotransferase (EC 2.7.1.21), encoded by 1590_._374_._peg_._1346.
- ATP + H+ + dTMP <=> ADP + dTDP in the cytosol. ATP:dTMP phosphotransferase (EC 2.7.4.12, 2.7.4.13, 2.7.4.9), encoded by 1590_._374_._peg_._436.
- ATP + dTDP <=> ADP + TTP in the cytosol. ATP:dTDP phosphotransferase (EC 2.7.4.6), encoded by 1590_._374_._peg_._14.
- UDP + trdrd => H2O + dUDP + trdox in the cytosol. 2'-Deoxyuridine 5'-diphosphate:oxidized-thioredoxin 2'-oxidoreductase (EC 1.17.4.1), encoded by 1590_._374_._peg_._1935 and 1590_._374_._peg_._449 and 1590_._374_._peg_._450.
- ATP + CDP <=> ADP + CTP in the cytosol. ATP:CDP phosphotransferase (EC 2.7.4.6), encoded by 1590_._374_._peg_._14.
- ATP + NH3 + UTP <=> ADP + Phosphate + CTP + 2 H+ in the cytosol. UTP:ammonia ligase(ADP-forming) (EC 6.3.4.2), encoded by 1590_._374_._peg_._2784 or 1590_._374_._peg_._968.
- H2O + H+ + dCMP => NH3 + dUMP in the cytosol. dCMP aminohydrolase (EC 3.5.4.12), encoded by 1590_._374_._peg_._2990.
- PRPP + Orotate => PPi + H+ + Orotidylic acid in the cytosol. Orotidine-5'-phosphate:diphosphate phospho-alpha-D-ribosyl-transferase (EC 2.4.2.10), encoded by 1590_._374_._peg_._1588 or 1590_._374_._peg_._1566.
- H+ + Orotidylic acid => CO2 + UMP in the cytosol. orotidine-5'-phosphate carboxy-lyase (UMP-forming) (EC 4.1.1.23), encoded by 1590_._374_._peg_._1587.
- GTP + Uridine <=> GDP + H+ + UMP in the cytosol. GTP:uridine 5'-phosphotransferase (EC 2.7.1.48), encoded by 1590_._374_._peg_._2890.
- ATP + H+ + UMP <=> ADP + UDP in the cytosol. ATP:UMP phosphotransferase (EC 2.7.4.14, 2.7.4.22, 2.7.4.4), encoded by 1590_._374_._peg_._2687 or 1590_._374_._peg_._2167.
- ATP + Uridine <=> ADP + H+ + UMP in the cytosol. ATP:uridine 5'-phosphotransferase (EC 2.7.1.48), encoded by 1590_._374_._peg_._2890.
- ITP + Uridine <=> H+ + IDP + UMP in the cytosol. ITP:uridine 5'-phosphotransferase (EC 2.7.1.48), encoded by 1590_._374_._peg_._2890.
- ITP + Cytidine <=> CMP + H+ + IDP in the cytosol. ITP:cytidine 5'-phosphotransferase (EC 2.7.1.48), encoded by 1590_._374_._peg_._2402.
- H2O + S-Dihydroorotate <=> H+ + N-Carbamoyl-L-aspartate in the cytosol. (S)-Dihydroorotate amidohydrolase (EC 3.5.2.3), encoded by 1590_._374_._peg_._1583.
- GTP + Cytidine <=> GDP + CMP + H+ in the cytosol. GTP:cytidine 5'-phosphotransferase (EC 2.7.1.-, 2.7.1.48), encoded by 1590_._374_._peg_._2890.
- H2O + 2',3'-Cyclic CMP => H+ + 3'-CMP in the cytosol. 2',3'-Cyclic CMP 3'-nucleotidohydrolase (EC 3.1.4.16), encoded by 1590_._374_._peg_._518.
- NAD + Hydrouracil <=> NADH + H+ + Uracil in the cytosol. 5,6-Dihydrouracil:NAD+ oxidoreductase (EC 1.3.1.1), encoded by 1590_._374_._peg_._1159.
- Uracil + ribose-5-phosphate => H2O + Pseudouridine 5'-phosphate in the cytosol. uracil hydro-lyase (adding D-ribose 5-phosphate;pseudouridine-5'-phosphate-forming) (EC 3.2.-.-, 4.2.1.70), encoded by 1590_._374_._peg_._2023 and 1590_._374_._peg_._2407 and 1590_._374_._peg_._288.
- Uracil + PRPP => PPi + H+ + UMP in the cytosol. UMP:diphosphate phospho-alpha-D-ribosyltransferase (EC 2.4.2.9), encoded by (1590_._374_._peg_._1581 or 1590_._374_._peg_._2022) and 1590_._374_._peg_._1341.
- H2O + 2',3'-Cyclic UMP => H+ + 3'-UMP in the cytosol. 2',3'-Cyclic UMP 3'-nucleotidohydrolase (EC 3.1.4.16), encoded by 1590_._374_._peg_._518.
- H2O + 2 ATP + L-Glutamine + H2CO3 => 2 ADP + Phosphate + L-Glutamate + 2 H+ + Carbamoylphosphate in the cytosol. hydrogen-carbonate:L-glutamine amido-ligase (ADP-forming, carbamate-phosphorylating) (EC 6.3.5.5), encoded by (1590_._374_._peg_._1584 or 1590_._374_._peg_._2021 or 1590_._374_._peg_._2946) and (1590_._374_._peg_._1585 or 1590_._374_._peg_._2020 or 1590_._374_._peg_._2945).
- L-Aspartate + Carbamoylphosphate => Phosphate + H+ + N-Carbamoyl-L-aspartate in the cytosol. Carbamoyl-phosphate:L-aspartate carbamoyltransferase (EC 2.1.3.2), encoded by 1590_._374_._peg_._1582.
- ATP + Cytidine <=> ADP + CMP + H+ in the cytosol. ATP:cytidine 5'-phosphotransferase (EC 2.7.1.-, 2.7.1.213, 2.7.1.48), encoded by 1590_._374_._peg_._2890.
- H2O + H+ + Deoxycytidine => NH3 + Deoxyuridine in the cytosol. Deoxycytidine aminohydrolase (EC 3.5.4.14, 3.5.4.5), encoded by 1590_._374_._peg_._2179.
- H2O + H+ + Cytidine => NH3 + Uridine in the cytosol. Cytidine aminohydrolase (EC 3.5.4.5), encoded by 1590_._374_._peg_._2179.
- NAD + Dihydrothymine <=> NADH + H+ + Thymine in the cytosol. 5,6-Dihydrothymine:NAD+ oxidoreductase (EC 1.3.1.1), encoded by 1590_._374_._peg_._1159.
- ATP + UDP <=> ADP + UTP in the cytosol. ATP:UDP phosphotransferase (EC 2.7.4.6), encoded by 1590_._374_._peg_._14.
- H2O + ATP + L-Glutamine + UTP => ADP + Phosphate + L-Glutamate + CTP + 2 H+ in the cytosol. UTP:L-glutamine amido-ligase (ADP-forming) (EC 6.3.4.2), encoded by 1590_._374_._peg_._2784 or 1590_._374_._peg_._968.
- UTP + Cytidine <=> UDP + CMP + H+ in the cytosol. UTP:cytidine 5'-phosphotransferase (EC 2.7.1.48), encoded by 1590_._374_._peg_._2890.